435590.9.PATRIC.KEGGprot.bhi (csbl/cdifficile_diet_interactions): Arginine and proline metabolism
Organism: an organism or community that the file does not name
23 reactions and 25 genes.
The model file names no subsystems; reactions are grouped by the subsystem or pathway that their identifiers have in BiGG, VMH, KEGG or MetaCyc, so a group may be only a fragment of its pathway.
Identifiers like bvu:BVU_3865 are KEGG genes, often of other species, which seem to stand in for this genome's matching genes.

reaction | equation | compartment | EC | gene rule | PMID
rxn32253_c: L-erythro-4-Hydroxyglutamate:2-oxoglutarate aminotransferase | 2-Oxoglutarate + (2S,4R)-2-amino-4-hydroxypentanedioate <=> L-Glutamate + (2R)-2-hydroxy-4-oxopentanedioate | cytosol | 2.6.1.1, 2.6.1.23 | bvu:BVU_3865 or bvu:BVU_0144 or metf:CFE53_03530 | -
rxn33610_c: Amino-Acid N-Acetyltransferase | Acetyl-CoA + L-Glutamate => N-Acetyl-L-glutamate + CoA + H+ | cytosol | 2.3.1.1 | pbut:DTO10_22660 or stea:C0679_12940 or ade:Adeh_1022 or cari:FNU76_12380 | -
rxn38123_c: ATP-L-glutamate 5-phosphotransferase | ATP + L-Glutamate <=> L-Glutamyl 5-phosphate + ADP | cytosol | 2.7.2.11 | bvu:BVU_0553 | -
rxn34567_c: Glutamate-5-Semialdehyde Dehydrogenase, Glyoxysome | NADPH + H+ + L-Glutamyl 5-phosphate => NADP + Phosphate + L-Glutamate5-semialdehyde | cytosol | 1.2.1.41 | bvu:BVU_0552 | -
rxn33820_c: L-Glutamate 5-semialdehyde:NAD+ oxidoreductase | L-Glutamate5-semialdehyde + H2O + NAD <=> NADH + L-Glutamate + 2 H+ | cytosol | 1.2.1.88, 1.5.1.12 | bvu:BVU_3604 | -
rxn33315_c: L-Ornithine:2-oxo-acid aminotransferase | 2-Oxoglutarate + Ornithine <=> L-Glutamate + L-Glutamate5-semialdehyde | cytosol | 2.6.1.13 | bvu:BVU_2244 | -
rxn30602_c: AGMATINE-DEIMINASE-RXN | Agmatine + H2O => N-Carbamoylputrescine + NH3 | cytosol | 3.5.3.12 | bvu:BVU_3224 | -
rxn00853_c: N-Carbamoylputrescine amidohydrolase | N-Carbamoylputrescine + H2O + 2 H+ => CO2 + NH3 + Putrescine | cytosol | 3.5.1.53 | bvu:BVU_3223 | -
rxn00855_c: Acetyl-Coa:Putrescine N-Acetyltransferase | Putrescine + Acetyl-CoA => N-Acetylputrescine + CoA + H+ | cytosol | 2.3.1.57 | bvu:BVU_2973 | -
rxn38142_c: 4-Guanidinobutanamide amidohydrolase | 4-Guanidinobutanamide + H2O => 4-Guanidinobutanoate + NH3 | cytosol | 3.5.1.4 | lagg:B0E33_10030 or vei:Veis_0353 | -
rxn28377_c: N-acetyl-L-citrulline amidohydrolase | N-Acetyl-L-citrulline + H2O <=> Citrulline + Acetate | cytosol | 3.5.1.16 | bvu:BVU_1483 | -
rxn30596_c: 2-N-acetyl-L-ornithine amidohydrolase | N-Acetylornithine + H2O <=> Ornithine + Acetate | cytosol | 3.5.1.14, 3.5.1.16 | bvu:BVU_1483 | -
rxn15949_c: carboxyspermidine carboxy-lyase (spermidine-forming) | (2S)-2-amino-5-[(3-aminopropyl)amino]pentanoate + H+ => CO2 + Spermidine | cytosol | 4.1.1.-, 4.1.1.96 | bvu:BVU_3537 | -
rxn15950_c: carboxynorspermidine carboxy-lyase (norspermidine-forming) | (2S)-2-amino-4-[(3-aminopropyl)amino]butanoate + H+ => Bis(3-aminopropyl)amine + CO2 | cytosol | 4.1.1.-, 4.1.1.96 | bvu:BVU_3537 | -
rxn03424_c: L-erythro-4-Hydroxyglutamate:NAD+ oxidoreductase | 4-Hydroxy-L-glutamate + NADH + 2 H+ <=> L-4-Hydroxyglutamatesemialdehyde + H2O + NAD | cytosol | 1.5.1.12, 1.5.99.8 | bvu:BVU_3604 | -
rxn38909_c: 1-pyrroline-5-carboxylate reductase | L-Proline + NADP <=> NADPH + 2 H+ + 1-Pyrroline-5-carboxylate | cytosol | 1.5.1.2 | bvu:BVU_0589 | -
rxn38910_c: 1-pyrroline-5-carboxylate reductase | NAD + L-Proline <=> NADH + 2 H+ + 1-Pyrroline-5-carboxylate | cytosol | 1.5.1.2 | bvu:BVU_0589 | -
rxn01374_c: Creatinine amidohydrolase | Creatinine + H2O <=> Creatine | cytosol | 3.5.2.10 | bvu:BVU_0761 | -
rxn33452_c: Agmatinase | H2O + Agmatine => Urea + Putrescine | cytosol | 3.5.3.11 | chy:CHY_0471 | -
rxn14372_c: carbamoyl-phosphate:N2-succinyl-L-ornithine carbamoyltransferase | N2-Succinyl-L-ornithine + Carbamoylphosphate => N-Succinyl-L-citrulline + Phosphate + H+ | cytosol | 2.1.3.11 | bvu:BVU_0551 | -
rxn00002_c: Urea-1-carboxylate amidohydrolase | Allophanate + H2O + 3 H+ => 2 CO2 + 2 NH3 | cytosol | 3.5.1.54 | ndp:E2C04_14660 | -
rxn33448_c: ARGININE-DEIMINASE-RXN | H2O + L-Arginine => NH3 + Citrulline | cytosol | 3.5.3.6 | pgt:PGTDC60_0506 | -
rxn02090_c: Creatinine iminohydrolase | H2O + H+ + Creatinine <=> N-Methylhydantoin + NH3 | cytosol | 3.5.4.1, 3.5.4.21 | loki:Lokiarch_40350 | -